Transport in an organism or community that the file does not name
Subsystem of bin15.fa_assembly.RAST.mdl (vicru93/Community-scale-metabolic-modelling-in-AD), a genome-scale metabolic model of an organism or community that the file does not name. It holds 52 reactions and 59 genes.
The model file names no subsystems; reactions are grouped by the subsystem or pathway that their identifiers have in BiGG, VMH, KEGG or MetaCyc, so a group may be only a fragment of its pathway.

1. L-methionine R-oxide transport via ABC system
   H2O [cytosol] + ATP [cytosol] + L-methionine R-oxide [extracellular space] -> ADP [cytosol] + Phosphate [cytosol] + H+ [cytosol] + L-methionine R-oxide [cytosol]
   Genes: bin15.fa_assembly.RAST.CDS.1516 and bin15.fa_assembly.RAST.CDS.1517 and bin15.fa_assembly.RAST.CDS.1516_mRNA and bin15.fa_assembly.RAST.CDS.1517_mRNA
   MetaNetX MNXR101487

2. Lead (Pb+2) ABC transporter
   H2O [cytosol] + ATP [cytosol] + Pb [cytosol] -> ADP [cytosol] + Phosphate [cytosol] + H+ [cytosol] + Pb [extracellular space]
   Genes: bin15.fa_assembly.RAST.CDS.185 and bin15.fa_assembly.RAST.CDS.859 and bin15.fa_assembly.RAST.CDS.1408
   MetaNetX MNXR136339

3. oligopeptide-transporting ATPase, EC 3.6.3.23
   H2O [cytosol] + ATP [cytosol] + L-alanylglycine [extracellular space] -> ADP [cytosol] + Phosphate [cytosol] + H+ [cytosol] + L-alanylglycine [cytosol]
   Genes: bin15.fa_assembly.RAST.CDS.246_mRNA and bin15.fa_assembly.RAST.CDS.62_mRNA and bin15.fa_assembly.RAST.CDS.691 and bin15.fa_assembly.RAST.CDS.246 and bin15.fa_assembly.RAST.CDS.691_mRNA and bin15.fa_assembly.RAST.CDS.62
   MetaNetX MNXR97475

4. Dipeptide transport via ABC system (ala-thr), EC 3.A.1.5.-
   H2O [cytosol] + ATP [cytosol] + ala-L-Thr-L [extracellular space] -> ADP [cytosol] + Phosphate [cytosol] + H+ [cytosol] + ala-L-Thr-L [cytosol]
   Genes: bin15.fa_assembly.RAST.CDS.246_mRNA and bin15.fa_assembly.RAST.CDS.62_mRNA and bin15.fa_assembly.RAST.CDS.691 and bin15.fa_assembly.RAST.CDS.246 and bin15.fa_assembly.RAST.CDS.691_mRNA and bin15.fa_assembly.RAST.CDS.62
   MetaNetX MNXR97478

5. Dipeptide transport via ABC system (ala-glu), EC 3.A.1.5.-
   H2O [cytosol] + ATP [cytosol] + ala-L-glu-L [extracellular space] -> ADP [cytosol] + Phosphate [cytosol] + H+ [cytosol] + ala-L-glu-L [cytosol]
   Genes: bin15.fa_assembly.RAST.CDS.246_mRNA and bin15.fa_assembly.RAST.CDS.62_mRNA and bin15.fa_assembly.RAST.CDS.691 and bin15.fa_assembly.RAST.CDS.246 and bin15.fa_assembly.RAST.CDS.691_mRNA and bin15.fa_assembly.RAST.CDS.62
   MetaNetX MNXR97474

6. chromate transport out via proton antiport, EC 2.A.51.-.-
   H+ [extracellular space] + chromate [cytosol] <-> H+ [cytosol] + chromate [extracellular space]
   Genes: bin15.fa_assembly.RAST.CDS.1190 and bin15.fa_assembly.RAST.CDS.1190_mRNA
   MetaNetX MNXR96913

7. oligopeptide-transporting ATPase, EC 3.6.3.23
   H2O [cytosol] + ATP [cytosol] + Gly-Met [extracellular space] -> ADP [cytosol] + Phosphate [cytosol] + H+ [cytosol] + Gly-Met [cytosol]
   Genes: bin15.fa_assembly.RAST.CDS.246_mRNA and bin15.fa_assembly.RAST.CDS.62_mRNA and bin15.fa_assembly.RAST.CDS.691 and bin15.fa_assembly.RAST.CDS.246 and bin15.fa_assembly.RAST.CDS.691_mRNA and bin15.fa_assembly.RAST.CDS.62
   MetaNetX MNXR97469

8. phosphate-transporting ATPase, EC 3.6.3.27, 7.3.2.1
   H2O [cytosol] + ATP [cytosol] + Phosphate [extracellular space] -> ADP [cytosol] + 2 Phosphate [cytosol] + H+ [cytosol]
   Genes: (bin15.fa_assembly.RAST.CDS.891 and bin15.fa_assembly.RAST.CDS.894 and bin15.fa_assembly.RAST.CDS.894_mRNA and bin15.fa_assembly.RAST.CDS.893 and bin15.fa_assembly.RAST.CDS.893_mRNA and bin15.fa_assembly.RAST.CDS.891_mRNA) or (bin15.fa_assembly.RAST.CDS.30 and bin15.fa_assembly.RAST.CDS.1205 and bin15.fa_assembly.RAST.CDS.1205_mRNA and bin15.fa_assembly.RAST.CDS.30_mRNA)
   MetaNetX MNXR102870

9. nonpolar-amino-acid-transporting ATPase, EC 3.6.3.22
   H2O [cytosol] + ATP [cytosol] + L-Methionine [extracellular space] -> ADP [cytosol] + Phosphate [cytosol] + L-Methionine [cytosol] + H+ [cytosol]
   Genes: bin15.fa_assembly.RAST.CDS.1516_mRNA and bin15.fa_assembly.RAST.CDS.795 and bin15.fa_assembly.RAST.CDS.1516 and bin15.fa_assembly.RAST.CDS.1517 and bin15.fa_assembly.RAST.CDS.1517_mRNA
   MetaNetX MNXR101489

10. oligopeptide-transporting ATPase, EC 3.6.3.23
   H2O [cytosol] + ATP [cytosol] + ala-L-asp-L [extracellular space] -> ADP [cytosol] + Phosphate [cytosol] + H+ [cytosol] + ala-L-asp-L [cytosol]
   Genes: bin15.fa_assembly.RAST.CDS.246_mRNA and bin15.fa_assembly.RAST.CDS.62_mRNA and bin15.fa_assembly.RAST.CDS.691 and bin15.fa_assembly.RAST.CDS.246 and bin15.fa_assembly.RAST.CDS.691_mRNA and bin15.fa_assembly.RAST.CDS.62
   MetaNetX MNXR97467

11. Gly-Phe ABC transporters, EC 3.A.1.5.-
   H2O [cytosol] + ATP [cytosol] + Gly-Phe [extracellular space] -> ADP [cytosol] + Phosphate [cytosol] + H+ [cytosol] + Gly-Phe [cytosol]
   Genes: bin15.fa_assembly.RAST.CDS.246_mRNA and bin15.fa_assembly.RAST.CDS.62_mRNA and bin15.fa_assembly.RAST.CDS.691 and bin15.fa_assembly.RAST.CDS.246 and bin15.fa_assembly.RAST.CDS.691_mRNA and bin15.fa_assembly.RAST.CDS.62
   MetaNetX MNXR137160

12. Gly-Cys ABC transporters, EC 3.A.1.5.-
   H2O [cytosol] + ATP [cytosol] + Gly-Cys [extracellular space] -> ADP [cytosol] + Phosphate [cytosol] + H+ [cytosol] + Gly-Cys [cytosol]
   Genes: bin15.fa_assembly.RAST.CDS.246_mRNA and bin15.fa_assembly.RAST.CDS.62_mRNA and bin15.fa_assembly.RAST.CDS.1250 and bin15.fa_assembly.RAST.CDS.691 and bin15.fa_assembly.RAST.CDS.246 and bin15.fa_assembly.RAST.CDS.1227 and bin15.fa_assembly.RAST.CDS.691_mRNA and bin15.fa_assembly.RAST.CDS.1529 and bin15.fa_assembly.RAST.CDS.1249 and bin15.fa_assembly.RAST.CDS.62 and bin15.fa_assembly.RAST.CDS.1226
   MetaNetX MNXR137158

13. Xanthine ion-coupled transport, EC 2.A.40.-.-
   H+ [extracellular space] + XAN [extracellular space] <-> H+ [cytosol] + XAN [cytosol]
   Genes: bin15.fa_assembly.RAST.CDS.253 and bin15.fa_assembly.RAST.CDS.253_mRNA and bin15.fa_assembly.RAST.CDS.1294 and bin15.fa_assembly.RAST.CDS.1294_mRNA and bin15.fa_assembly.RAST.CDS.8 and bin15.fa_assembly.RAST.CDS.8_mRNA
   MetaNetX MNXR105227

14. oligopeptide-transporting ATPase, EC 3.6.3.23
   H2O [cytosol] + ATP [cytosol] + Gly-Gln [extracellular space] -> ADP [cytosol] + Phosphate [cytosol] + H+ [cytosol] + Gly-Gln [cytosol]
   Genes: bin15.fa_assembly.RAST.CDS.246_mRNA and bin15.fa_assembly.RAST.CDS.62_mRNA and bin15.fa_assembly.RAST.CDS.691 and bin15.fa_assembly.RAST.CDS.246 and bin15.fa_assembly.RAST.CDS.691_mRNA and bin15.fa_assembly.RAST.CDS.62
   MetaNetX MNXR97480

15. L-arabinose transport via ABC system
   H2O [cytosol] + ATP [cytosol] + L-Arabinose [extracellular space] -> ADP [cytosol] + Phosphate [cytosol] + H+ [cytosol] + L-Arabinose [cytosol]
   Genes: bin15.fa_assembly.RAST.CDS.1145 and bin15.fa_assembly.RAST.CDS.777_mRNA and bin15.fa_assembly.RAST.CDS.777 and bin15.fa_assembly.RAST.CDS.1145_mRNA
   MetaNetX MNXR126447

16. ATP phosphohydrolase (disaccharide-importing), EC 3.6.3.18
   H2O [cytosol] + ATP [cytosol] + Amylotriose [extracellular space] -> ADP [cytosol] + Phosphate [cytosol] + H+ [cytosol] + Amylotriose [cytosol]
   Genes: bin15.fa_assembly.RAST.CDS.334 and bin15.fa_assembly.RAST.CDS.1143 and bin15.fa_assembly.RAST.CDS.334_mRNA and bin15.fa_assembly.RAST.CDS.1143_mRNA
   MetaNetX MNXR138570, MNXR142139

17. ATP phosphohydrolase (vitamin B12-importing), EC 3.6.3.33
   H2O [cytosol] + ATP [cytosol] + Vitamin B12r [extracellular space] -> ADP [cytosol] + Phosphate [cytosol] + H+ [cytosol] + Vitamin B12r [cytosol]
   Genes: bin15.fa_assembly.RAST.CDS.103_mRNA and bin15.fa_assembly.RAST.CDS.103 and bin15.fa_assembly.RAST.CDS.383 and bin15.fa_assembly.RAST.CDS.383_mRNA
   MetaNetX MNXR96474

18. Gly-Try ABC transporters, EC 3.A.1.5.-
   H2O [cytosol] + ATP [cytosol] + Gly-Tyr [extracellular space] -> ADP [cytosol] + Phosphate [cytosol] + H+ [cytosol] + Gly-Tyr [cytosol]
   Genes: bin15.fa_assembly.RAST.CDS.246_mRNA and bin15.fa_assembly.RAST.CDS.62_mRNA and bin15.fa_assembly.RAST.CDS.691 and bin15.fa_assembly.RAST.CDS.246 and bin15.fa_assembly.RAST.CDS.691_mRNA and bin15.fa_assembly.RAST.CDS.62
   MetaNetX MNXR137161

19. L-methionine S-oxide transport via ABC system
   H2O [cytosol] + ATP [cytosol] + L-Methionine S-oxide [extracellular space] -> ADP [cytosol] + Phosphate [cytosol] + H+ [cytosol] + L-Methionine S-oxide [cytosol]
   Genes: bin15.fa_assembly.RAST.CDS.1516 and bin15.fa_assembly.RAST.CDS.1517 and bin15.fa_assembly.RAST.CDS.1516_mRNA and bin15.fa_assembly.RAST.CDS.1517_mRNA
   MetaNetX MNXR101482

20. oligopeptide-transporting ATPase, EC 3.6.3.23
   H2O [cytosol] + ATP [cytosol] + Ala-Leu [extracellular space] -> ADP [cytosol] + Phosphate [cytosol] + H+ [cytosol] + Ala-Leu [cytosol]
   Genes: bin15.fa_assembly.RAST.CDS.246_mRNA and bin15.fa_assembly.RAST.CDS.62_mRNA and bin15.fa_assembly.RAST.CDS.691 and bin15.fa_assembly.RAST.CDS.246 and bin15.fa_assembly.RAST.CDS.691_mRNA and bin15.fa_assembly.RAST.CDS.62
   MetaNetX MNXR97477

21. oligopeptide-transporting ATPase, EC 3.6.3.23
   H2O [cytosol] + ATP [cytosol] + gly-asp-L [extracellular space] -> ADP [cytosol] + Phosphate [cytosol] + H+ [cytosol] + gly-asp-L [cytosol]
   Genes: bin15.fa_assembly.RAST.CDS.246_mRNA and bin15.fa_assembly.RAST.CDS.62_mRNA and bin15.fa_assembly.RAST.CDS.691 and bin15.fa_assembly.RAST.CDS.246 and bin15.fa_assembly.RAST.CDS.691_mRNA and bin15.fa_assembly.RAST.CDS.62
   MetaNetX MNXR97471

22. D-glucose transport via PEP:Pyr PTS
   D-Glucose [extracellular space] + Phosphoenolpyruvate [cytosol] -> Pyruvate [cytosol] + D-glucose-6-phosphate [cytosol]
   Genes: bin15.fa_assembly.RAST.CDS.1014 and bin15.fa_assembly.RAST.CDS.1014_mRNA
   MetaNetX MNXR100237

23. Dipeptide transport via ABC system (gly-pro-L), EC 3.A.1.5.-
   H2O [cytosol] + ATP [cytosol] + gly-pro-L [extracellular space] -> ADP [cytosol] + Phosphate [cytosol] + H+ [cytosol] + gly-pro-L [cytosol]
   Genes: bin15.fa_assembly.RAST.CDS.246_mRNA and bin15.fa_assembly.RAST.CDS.62_mRNA and bin15.fa_assembly.RAST.CDS.691 and bin15.fa_assembly.RAST.CDS.246 and bin15.fa_assembly.RAST.CDS.691_mRNA and bin15.fa_assembly.RAST.CDS.62
   MetaNetX MNXR97472

24. Gly-Leu ABC transporters, EC 3.A.1.5.-
   H2O [cytosol] + ATP [cytosol] + Gly-Leu [extracellular space] -> ADP [cytosol] + Phosphate [cytosol] + H+ [cytosol] + Gly-Leu [cytosol]
   Genes: bin15.fa_assembly.RAST.CDS.246_mRNA and bin15.fa_assembly.RAST.CDS.62_mRNA and bin15.fa_assembly.RAST.CDS.691 and bin15.fa_assembly.RAST.CDS.246 and bin15.fa_assembly.RAST.CDS.691_mRNA and bin15.fa_assembly.RAST.CDS.62
   MetaNetX MNXR137159

25. Biotin ABC transporter
   H2O [cytosol] + ATP [cytosol] + BIOT [extracellular space] -> ADP [cytosol] + Phosphate [cytosol] + H+ [cytosol] + BIOT [cytosol]
   Genes: bin15.fa_assembly.RAST.CDS.1436_mRNA and bin15.fa_assembly.RAST.CDS.1436
   MetaNetX MNXR134811

26. Vitamin ABC transport
   H2O [cytosol] + ATP [cytosol] + Vitamin B12 [extracellular space] -> ADP [cytosol] + Phosphate [cytosol] + H+ [cytosol] + Vitamin B12 [cytosol]
   Genes: bin15.fa_assembly.RAST.CDS.103_mRNA and bin15.fa_assembly.RAST.CDS.103 and bin15.fa_assembly.RAST.CDS.383 and bin15.fa_assembly.RAST.CDS.383_mRNA
   MetaNetX MNXR125940

27. Dipeptide transport via ABC system (gly-glu)
   H2O [cytosol] + ATP [cytosol] + gly-glu-L [extracellular space] -> ADP [cytosol] + Phosphate [cytosol] + H+ [cytosol] + gly-glu-L [cytosol]
   Genes: bin15.fa_assembly.RAST.CDS.246_mRNA and bin15.fa_assembly.RAST.CDS.62_mRNA and bin15.fa_assembly.RAST.CDS.691 and bin15.fa_assembly.RAST.CDS.246 and bin15.fa_assembly.RAST.CDS.691_mRNA and bin15.fa_assembly.RAST.CDS.62
   MetaNetX MNXR97468

28. oligopeptide-transporting ATPase, EC 3.6.3.23
   H2O [cytosol] + ATP [cytosol] + Ala-Gln [extracellular space] -> ADP [cytosol] + Phosphate [cytosol] + H+ [cytosol] + Ala-Gln [cytosol]
   Genes: bin15.fa_assembly.RAST.CDS.246_mRNA and bin15.fa_assembly.RAST.CDS.62_mRNA and bin15.fa_assembly.RAST.CDS.691 and bin15.fa_assembly.RAST.CDS.246 and bin15.fa_assembly.RAST.CDS.691_mRNA and bin15.fa_assembly.RAST.CDS.62
   MetaNetX MNXR97473

29. Dipeptide transport via ABC system (met-ala), EC 3.A.1.5.-
   H2O [cytosol] + ATP [cytosol] + met-L-ala-L [extracellular space] -> ADP [cytosol] + Phosphate [cytosol] + H+ [cytosol] + met-L-ala-L [cytosol]
   Genes: bin15.fa_assembly.RAST.CDS.246_mRNA and bin15.fa_assembly.RAST.CDS.62_mRNA and bin15.fa_assembly.RAST.CDS.691 and bin15.fa_assembly.RAST.CDS.246 and bin15.fa_assembly.RAST.CDS.691_mRNA and bin15.fa_assembly.RAST.CDS.62
   MetaNetX MNXR97470

30. Dipeptide transport via ABC system (gly-asn), EC 3.A.1.5.-
   H2O [cytosol] + ATP [cytosol] + gly-asn-L [extracellular space] -> ADP [cytosol] + Phosphate [cytosol] + H+ [cytosol] + gly-asn-L [cytosol]
   Genes: bin15.fa_assembly.RAST.CDS.246_mRNA and bin15.fa_assembly.RAST.CDS.62_mRNA and bin15.fa_assembly.RAST.CDS.691 and bin15.fa_assembly.RAST.CDS.246 and bin15.fa_assembly.RAST.CDS.691_mRNA and bin15.fa_assembly.RAST.CDS.62
   MetaNetX MNXR97479

31. oligopeptide-transporting ATPase, EC 3.6.3.23
   H2O [cytosol] + ATP [cytosol] + Ala-His [extracellular space] -> ADP [cytosol] + Phosphate [cytosol] + H+ [cytosol] + Ala-His [cytosol]
   Genes: bin15.fa_assembly.RAST.CDS.246_mRNA and bin15.fa_assembly.RAST.CDS.62_mRNA and bin15.fa_assembly.RAST.CDS.691 and bin15.fa_assembly.RAST.CDS.246 and bin15.fa_assembly.RAST.CDS.691_mRNA and bin15.fa_assembly.RAST.CDS.62
   MetaNetX MNXR142137

32. Tetrathionate transport in via proton symport
   H+ [extracellular space] + Tetrathionate [extracellular space] <-> H+ [cytosol] + Tetrathionate [cytosol]
   MetaNetX MNXR135015

33. formate transport in via proton symport
   Formate [extracellular space] + H+ [extracellular space] <-> Formate [cytosol] + H+ [cytosol]
   MetaNetX MNXR99621

34. TrnRxn_cpd03662
   n-Butanol [cytosol] <-> n-Butanol [extracellular space]

35. D-lactate transport via proton symport (periplasm)
   H+ [extracellular space] + D-Lactate [extracellular space] <-> H+ [cytosol] + D-Lactate [cytosol]
   MetaNetX MNXR97838

36. h2s transport (periplasm)
   H2S [cytosol] <-> H2S [extracellular space]
   MetaNetX MNXR100494

37. 4-Hydroxybenzoate transport via proton symport
   H+ [extracellular space] + 4-Hydroxybenzoate [extracellular space] -> 4-Hydroxybenzoate [cytosol] + H+ [cytosol]
   MetaNetX MNXR105109

38. AMP transport in/out via proton symport
   AMP [extracellular space] + H+ [extracellular space] -> AMP [cytosol] + H+ [cytosol]
   MetaNetX MNXR95831

39. CoA transporter
   CoA [extracellular space] -> CoA [cytosol]
   MetaNetX MNXR96815

40. riboflavin transport in via proton symport
   H+ [extracellular space] + Riboflavin [extracellular space] -> H+ [cytosol] + Riboflavin [cytosol]
   MetaNetX MNXR104030

41. chorismate transport in/out via proton symport
   H+ [extracellular space] + Chorismate [extracellular space] -> H+ [cytosol] + Chorismate [cytosol]
   MetaNetX MNXR96710

42. L-tryptophan transport in via proton symport, EC 2.A.3.1.-
   L-Tryptophan [extracellular space] + H+ [extracellular space] -> L-Tryptophan [cytosol] + H+ [cytosol]
   MetaNetX MNXR104950

43. sulfate-transporting ATPase, EC 3.6.3.25
   H2O [cytosol] + ATP [cytosol] + Sulfate [extracellular space] -> ADP [cytosol] + Phosphate [cytosol] + Sulfate [cytosol] + H+ [cytosol]

44. ABC-type manganese permease complex, EC 3.6.3.35
   H2O [cytosol] + ATP [cytosol] + Mn2+ [extracellular space] -> ADP [cytosol] + Phosphate [cytosol] + Mn2+ [cytosol] + H+ [cytosol]
   Rhea 17366; MetaNetX MNXR101680

45. folate transport via proton simport
   H+ [extracellular space] + Folate [extracellular space] -> H+ [cytosol] + Folate [cytosol]
   MetaNetX MNXR99612

46. calcium efflux  via ABC system, EC 3.6.3.-, 3.6.3.8
   H2O [cytosol] + ATP [cytosol] + Ca2+ [cytosol] -> ADP [cytosol] + Phosphate [cytosol] + Ca2+ [extracellular space] + H+ [cytosol]
   Genes: bin15.fa_assembly.RAST.CDS.1277_mRNA and bin15.fa_assembly.RAST.CDS.1277
   MetaNetX MNXR96435

47. citrate-Ca2+:H+ symporter
   Ca2+ [extracellular space] + H+ [extracellular space] + Citrate [extracellular space] -> Ca2+ [cytosol] + H+ [cytosol] + Citrate [cytosol]
   MetaNetX MNXR96744

48. Copper transport via ABC system
   H2O [cytosol] + ATP [cytosol] + Cu2+ [extracellular space] -> ADP [cytosol] + Phosphate [cytosol] + Cu2+ [cytosol] + H+ [cytosol]
   Genes: bin15.fa_assembly.RAST.CDS.185 and bin15.fa_assembly.RAST.CDS.859 and bin15.fa_assembly.RAST.CDS.1408
   MetaNetX MNXR96952

49. Copper-transporting ATPase, EC 3.6.3.4, 3.6.3.-
   H2O [cytosol] + ATP [cytosol] + Cu2+ [cytosol] -> ADP [cytosol] + Phosphate [cytosol] + Cu2+ [extracellular space] + H+ [cytosol]
   Genes: bin15.fa_assembly.RAST.CDS.185 and bin15.fa_assembly.RAST.CDS.859 and bin15.fa_assembly.RAST.CDS.1408
   MetaNetX MNXR96950

50. zinc transport via ABC system, EC 3.A.1.15.-, 7.2.2.s
   H2O [cytosol] + ATP [cytosol] + Zn2+ [extracellular space] -> ADP [cytosol] + Phosphate [cytosol] + Zn2+ [cytosol] + H+ [cytosol]
   Genes: bin15.fa_assembly.RAST.CDS.205_mRNA and bin15.fa_assembly.RAST.CDS.205
   Rhea 29796; MetaNetX MNXR105281

51. Zn2+:proton symport
   Zn2+ [extracellular space] + H+ [extracellular space] <-> Zn2+ [cytosol] + H+ [cytosol]
   Genes: bin15.fa_assembly.RAST.CDS.704 and bin15.fa_assembly.RAST.CDS.704_mRNA

52. ZN2t4
   Zn2+ [cytosol] + H+ [extracellular space] + K+ [extracellular space] -> Zn2+ [extracellular space] + H+ [cytosol] + K+ [cytosol]
   MetaNetX MNXR105279